Histidine metabolism in Edwardsiella tarda (strain EIB202)
Subsystem of Path2Models BMID000000140397, a genome-scale metabolic model of Edwardsiella tarda (strain EIB202). It holds 10 reactions and 9 genes.
The model assigns no subsystems; reactions are grouped by the KEGG pathway of their KEGG reaction, so a group may be only a fragment of its pathway. Arrows are two-way because the pipeline did not curate directions.

1. 1-(5-phospho-D-ribosyl)-ATP:diphosphate phospho-alpha-D-ribosyl-transferase (MNXR55088_i), EC 2.4.2.17
   ATP + 5-phosphoribosyl diphosphate <-> diphosphate(3-) + 1-(5-phospho-D-ribosyl)-ATP  (intracellular)
   Genes: ETAE_2275

2. Phosphoribosyl-ATP pyrophosphohydrolase (MNXR4426_i), EC 3.6.1.31
   H(+) + diphosphate(3-) + 1-(5-phosphoribosyl)-5'-AMP <-> 1-(5-phospho-D-ribosyl)-ATP + H2O  (intracellular)
   Genes: ETAE_2282

3. 5-Amino-2-oxopentanoate:2-oxoglutarate aminotransferase (MNXR31722_i), EC 2.6.1.9
   3-(imidazol-4-yl)-2-oxopropyl phosphate(2-) + L-glutamate <-> L-histidinol phosphate(1-) + 2-oxoglutarate  (intracellular)
   Genes: ETAE_0446 or ETAE_2277

4. L-Histidinol-phosphate phosphohydrolase (MNXR2969_i), EC 3.1.3.15
   L-histidinol(1+) + phosphate <-> L-histidinol phosphate(1-) + H2O  (intracellular)
   Genes: ETAE_2278

5. D-erythro-1-(Imidazol-4-yl)glycerol 3-phosphate hydro-lyase (MNXR3090_i), EC 4.2.1.19
   3-(imidazol-4-yl)-2-oxopropyl phosphate(2-) + H2O <-> D-erythro-1-(imidazol-4-yl)glycerol 3-phosphate(2-)  (intracellular)
   Genes: ETAE_2278

6. R04558 (MNXR31741_i), EC 2.4.2.-, 4.1.3.-
   H(+) + D-erythro-1-(imidazol-4-yl)glycerol 3-phosphate(2-) + 5-amino-1-(5-phospho-D-ribosyl)imidazole-4-carboxamide(2-) + L-glutamate <-> 5-[(5-phospho-1-deoxy-D-ribulos-1-ylimino)methylamino]-1-(5-phospho-D-ribosyl)imidazole-4-carboxamide + L-glutamine zwitterion  (intracellular)
   Genes: ETAE_2281 or ETAE_2279

7. N-(5'-Phospho-D-ribosylformimino)-5-amino-1- (5''-phospho-D-ribosyl)-4-imidazolecarboxamide ketol-isomerase (MNXR4439_i), EC 5.3.1.16
   1-(5-phospho-D-ribosyl)-5-[(5-phospho-D-ribosylamino)methylideneamino]imidazole-4-carboxamide(4-) <-> 5-[(5-phospho-1-deoxy-D-ribulos-1-ylimino)methylamino]-1-(5-phospho-D-ribosyl)imidazole-4-carboxamide  (intracellular)
   Genes: ETAE_2280

8. 1-(5-phospho-D-ribosyl)-AMP 1,6-hydrolase (MNXR4424_i), EC 3.5.4.19
   1-(5-phospho-D-ribosyl)-5-[(5-phospho-D-ribosylamino)methylideneamino]imidazole-4-carboxamide(4-) <-> 1-(5-phosphoribosyl)-5'-AMP + H2O  (intracellular)
   Genes: ETAE_2282

9. L-histidinal:NAD+ oxidoreductase (MNXR59227_i), EC 1.1.1.23
   H2O + L-histidinal + NAD(+) <-> 2 H(+) + NADH(2-) + L-histidine zwitterion  (intracellular)
   Genes: ETAE_2276

10. L-Histidinol:NAD+ oxidoreductase (MNXR58251_i), EC 1.1.1.23
   H(+) + NADH(2-) + L-histidinal <-> L-histidinol(1+) + NAD(+)  (intracellular)
   Genes: ETAE_2276

Genes: ETAE_2275, ETAE_2276, ETAE_2278, ETAE_0446, ETAE_2277, ETAE_2280, ETAE_2282, ETAE_2281, ETAE_2279